# Viral life cycle - HIV-1 - Salmonella enterica subsp. enterica serovar Bovismorbificans
KEGG pathway senb03250
Organism: Salmonella enterica subsp. enterica serovar Bovismorbificans (Prokaryotes > Bacteria > Enterobacteria > Salmonella)
Genes are placed on KEGG's reference pathway by orthology. The organism may not use every step.
Class: Genetic Information Processing > Information processing in viruses

Genes
- ppiA (BN855_35510): peptidyl-prolyl cis-trans isomerase A [K03767; EC 5.2.1.8]
